A KEGG organism pathway
Organism: Campylobacter jejuni subsp. jejuni M1 (Prokaryotes > Bacteria > Campylobacterota > Campylobacter)
The steps and any description are KEGG's general ones. This genome's genes are matched to them by orthology.

## Reaction sequence 1
1. Pyruvate => (S)-2-Acetolactate. (S)-2-Acetolactate + CO2 <=> 2 Pyruvate (R00226, EC 2.2.1.6). Catalysed by acetolactate synthase I/II/III large subunit: ilvB (CJM1_0551); acetolactate synthase I/III small subunit: ilvH (CJM1_0552).
2. (S)-2-Acetolactate <=> 3-Hydroxy-3-methyl-2-oxobutanoic acid (R05071, EC 1.1.1.86). Catalysed by ketol-acid reductoisomerase: ilvC (CJM1_0607).
3. 3-Hydroxy-3-methyl-2-oxobutanoic acid => (R)-2,3-Dihydroxy-3-methylbutanoate. (R)-2,3-Dihydroxy-3-methylbutanoate + NADP+ <=> 3-Hydroxy-3-methyl-2-oxobutanoic acid + NADPH + H+ (R04440, EC 1.1.1.86). Catalysed by ketol-acid reductoisomerase: ilvC.
- Alternative to steps 2-3: (S)-2-Acetolactate => (R)-2,3-Dihydroxy-3-methylbutanoate. (R)-2,3-Dihydroxy-3-methylbutanoate + NADP+ <=> (S)-2-Acetolactate + NADPH + H+ (R04439, EC 1.1.1.86). Catalysed by ketol-acid reductoisomerase: ilvC.
4. (R)-2,3-Dihydroxy-3-methylbutanoate => 3-Methyl-2-oxobutanoic acid. (R)-2,3-Dihydroxy-3-methylbutanoate <=> 3-Methyl-2-oxobutanoic acid + H2O (R04441, EC 4.2.1.9). Catalysed by dihydroxy-acid dehydratase: ilvD (CJM1_0012).
5. 3-Methyl-2-oxobutanoic acid <=> L-Valine. L-Valine + 2-Oxoglutarate <=> 3-Methyl-2-oxobutanoic acid + L-Glutamate (R01214, EC 2.6.1.42). Catalysed by branched-chain amino acid aminotransferase: ilvE (CJM1_0253).
6. New starting compound: 2-Oxobutanoate => (S)-2-Aceto-2-hydroxybutanoate. Pyruvate + 2-Oxobutanoate <=> (S)-2-Aceto-2-hydroxybutanoate + CO2 (R08648, EC 2.2.1.6). Catalysed by acetolactate synthase I/II/III large subunit: ilvB; acetolactate synthase I/III small subunit: ilvH.
7. (S)-2-Aceto-2-hydroxybutanoate <=> (R)-3-Hydroxy-3-methyl-2-oxopentanoate (R05069, EC 1.1.1.86). Catalysed by ketol-acid reductoisomerase: ilvC.
8. (R)-3-Hydroxy-3-methyl-2-oxopentanoate => (R)-2,3-Dihydroxy-3-methylpentanoate. (R)-2,3-Dihydroxy-3-methylpentanoate + NADP+ <=> (R)-3-Hydroxy-3-methyl-2-oxopentanoate + NADPH + H+ (R05068, EC 1.1.1.86). Catalysed by ketol-acid reductoisomerase: ilvC.
9. (R)-2,3-Dihydroxy-3-methylpentanoate => (S)-3-Methyl-2-oxopentanoic acid. (R)-2,3-Dihydroxy-3-methylpentanoate <=> (S)-3-Methyl-2-oxopentanoic acid + H2O (R05070, EC 4.2.1.9). Catalysed by dihydroxy-acid dehydratase: ilvD.
10. (S)-3-Methyl-2-oxopentanoic acid <=> L-Isoleucine. L-Isoleucine + 2-Oxoglutarate <=> (S)-3-Methyl-2-oxopentanoic acid + L-Glutamate (R02199, EC 2.6.1.42). Catalysed by branched-chain amino acid aminotransferase: ilvE.

## Reaction sequence 2
1. Oxaloacetate + Acetyl-CoA => Citrate. Citrate + CoA <=> Acetyl-CoA + H2O + Oxaloacetate (R00351, EC 2.3.3.1). Catalysed by citrate synthase: CJM1_1625.
2. Citrate => Isocitrate. Citrate <=> cis-Aconitate + H2O (R01325, EC 4.2.1.3). Catalysed by aconitate hydratase 2 / 2-methylisocitrate dehydratase: acnB (CJM1_0807). Then: Isocitrate <=> cis-Aconitate + H2O (R01900, EC 4.2.1.3). Catalysed by aconitate hydratase 2 / 2-methylisocitrate dehydratase: acnB. Alternatively: Citrate <=> Isocitrate (R01324, EC 4.2.1.3). Catalysed by aconitate hydratase 2 / 2-methylisocitrate dehydratase: acnB.
3. Isocitrate => 2-Oxoglutarate. Isocitrate + NADP+ <=> Oxalosuccinate + NADPH + H+ (R01899, EC 1.1.1.42). Catalysed by isocitrate dehydrogenase: icd (CJM1_0506). Then: Oxalosuccinate <=> 2-Oxoglutarate + CO2 (R00268, EC 1.1.1.42). Catalysed by isocitrate dehydrogenase: icd. Alternatively: Isocitrate + NADP+ <=> 2-Oxoglutarate + CO2 + NADPH + H+ (R00267, EC 1.1.1.42). Catalysed by isocitrate dehydrogenase: icd.

## Reaction sequence 3
1. 3-Methyl-2-oxobutanoic acid + Acetyl-CoA => alpha-Isopropylmalate. alpha-Isopropylmalate + CoA <=> Acetyl-CoA + 3-Methyl-2-oxobutanoic acid + H2O (R01213, EC 2.3.3.13). Catalysed by 2-isopropylmalate synthase: CJM1_0519, leuA (CJM1_1674).
2. alpha-Isopropylmalate => (2R,3S)-3-Isopropylmalate. alpha-Isopropylmalate <=> 2-Isopropylmaleate + H2O (R03968, EC 4.2.1.33). Catalysed by 3-isopropylmalate/(R)-2-methylmalate dehydratase large subunit: leuC (CJM1_1672); 3-isopropylmalate/(R)-2-methylmalate dehydratase small subunit: leuD2 (CJM1_1671). Then: (2R,3S)-3-Isopropylmalate <=> 2-Isopropylmaleate + H2O (R04001, EC 4.2.1.33). Catalysed by 3-isopropylmalate/(R)-2-methylmalate dehydratase large subunit: leuC; 3-isopropylmalate/(R)-2-methylmalate dehydratase small subunit: leuD2.
3. (2R,3S)-3-Isopropylmalate => 4-Methyl-2-oxopentanoate. (2R,3S)-3-Isopropylmalate + NAD+ <=> (2S)-2-Isopropyl-3-oxosuccinate + NADH + H+ (R04426, EC 1.1.1.85). Catalysed by 3-isopropylmalate dehydrogenase: leuB (CJM1_1673). Then: 4-Methyl-2-oxopentanoate + CO2 <=> (2S)-2-Isopropyl-3-oxosuccinate (R01652). Non-enzymatic.

## Reaction sequence 4 (genes listed for only part of it)
1. L-Glutamate => N-Acetyl-L-glutamate. Acetyl-CoA + L-Glutamate <=> CoA + N-Acetyl-L-glutamate (R00259, EC 2.3.1.1). Catalysed by N-acetylglutamate synthase: CJM1_0208.
2. N-Acetyl-L-glutamate => N-Acetyl-L-glutamate 5-phosphate. ATP + N-Acetyl-L-glutamate <=> ADP + N-Acetyl-L-glutamate 5-phosphate (R02649, EC 2.7.2.8). Catalysed by acetylglutamate kinase: argB (CJM1_0209).
3. N-Acetyl-L-glutamate 5-phosphate => N-Acetyl-L-glutamate 5-semialdehyde. N-Acetyl-L-glutamate 5-semialdehyde + Orthophosphate + NADP+ <=> N-Acetyl-L-glutamate 5-phosphate + NADPH + H+ (R03443, EC 1.2.1.38). Catalysed by N-acetyl-gamma-glutamyl-phosphate reductase: argC (CJM1_0207).
4. N-Acetyl-L-glutamate 5-semialdehyde => N-Acetylornithine. N-Acetylornithine + 2-Oxoglutarate <=> N-Acetyl-L-glutamate 5-semialdehyde + L-Glutamate (R02283, EC 2.6.1.11). Catalysed by acetylornithine/N-succinyldiaminopimelate aminotransferase: argD (CJM1_0210).
5. N-Acetylornithine => L-Ornithine. Reaction R00669 or R02282. No gene is listed for this step.

## Reaction sequence 5 (genes listed for only part of it)
1. Pyruvate => (R)-2-Methylmalate. Reaction R07399. No gene is listed for this step.
2. (R)-2-Methylmalate => 2-Methylmaleate. (R)-2-Methylmalate <=> 2-Methylmaleate + H2O (R03896, EC 4.2.1.35). Catalysed by 3-isopropylmalate/(R)-2-methylmalate dehydratase large subunit: leuC; 3-isopropylmalate/(R)-2-methylmalate dehydratase small subunit: leuD2.
3. 2-Methylmaleate => D-erythro-3-Methylmalate. 2-Methylmaleate + H2O <=> D-erythro-3-Methylmalate (R03898, EC 4.2.1.35). Catalysed by 3-isopropylmalate/(R)-2-methylmalate dehydratase large subunit: leuC; 3-isopropylmalate/(R)-2-methylmalate dehydratase small subunit: leuD2.
4. D-erythro-3-Methylmalate => 2-Oxobutanoate. 2-Oxobutanoate + CO2 + NADH + H+ <=> D-erythro-3-Methylmalate + NAD+ (R00994, EC 1.1.1.85). Catalysed by 3-isopropylmalate dehydrogenase: leuB.

## Further reactions
- L-Aspartate => 4-Phospho-L-aspartate. ATP + L-Aspartate <=> ADP + 4-Phospho-L-aspartate (R00480, EC 2.7.2.4). Catalysed by aspartate kinase: lysC (CJM1_0559).
- 4-Phospho-L-aspartate => L-Aspartate 4-semialdehyde. L-Aspartate 4-semialdehyde + Orthophosphate + NADP+ <=> 4-Phospho-L-aspartate + NADPH + H+ (R02291, EC 1.2.1.11). Catalysed by aspartate-semialdehyde dehydrogenase: asd (CJM1_0997).
- Links 2-Oxoglutarate + L-Phenylalanine and L-Glutamate + Phenylpyruvate. L-Phenylalanine + 2-Oxoglutarate <=> Phenylpyruvate + L-Glutamate (R00694, EC 2.6.1.1). Catalysed by aspartate aminotransferase: aspC (CJM1_0736).
- Links 2-Oxoglutarate + L-Tyrosine and L-Glutamate + 3-(4-Hydroxyphenyl)pyruvate. L-Tyrosine + 2-Oxoglutarate <=> 3-(4-Hydroxyphenyl)pyruvate + L-Glutamate (R00734, EC 2.6.1.1). Catalysed by aspartate aminotransferase: aspC.
- 2-Oxoglutarate => Succinyl-CoA. 2 Reduced ferredoxin + Succinyl-CoA + CO2 + 2 H+ <=> 2 Oxidized ferredoxin + 2-Oxoglutarate + CoA (R01197, EC 1.2.7.11, 1.2.7.3). Catalysed by 2-oxoglutarate/2-oxoacid ferredoxin oxidoreductase subunit alpha: oorA (CJM1_0511); 2-oxoglutarate/2-oxoacid ferredoxin oxidoreductase subunit beta: oorB (CJM1_0512); 2-oxoglutarate ferredoxin oxidoreductase subunit delta: oorD (CJM1_0510); 2-oxoglutarate ferredoxin oxidoreductase subunit gamma: oorC (CJM1_0513).
- Pyruvate => Acetyl-CoA. 2 Reduced ferredoxin + Acetyl-CoA + CO2 + 2 H+ <=> 2 Oxidized ferredoxin + Pyruvate + CoA (R01196, EC 1.2.7.1, 1.2.7.11). Catalysed by 2-oxoglutarate/2-oxoacid ferredoxin oxidoreductase subunit alpha: oorA; 2-oxoglutarate/2-oxoacid ferredoxin oxidoreductase subunit beta: oorB; pyruvate-ferredoxin/flavodoxin oxidoreductase: nifJ (CJM1_1421).
- Pyruvate => Acetyl-CoA. Pyruvate + CoA + Oxidized flavodoxin <=> Acetyl-CoA + CO2 + Reduced flavodoxin (R10866, EC 1.2.8.1). Catalysed by pyruvate-ferredoxin/flavodoxin oxidoreductase: nifJ.
- 2-Oxobutanoate <=> (S)-2-Aminobutanoate. (S)-2-Aminobutanoate + 2-Oxoglutarate <=> 2-Oxobutanoate + L-Glutamate (R10991, EC 2.6.1.42). Catalysed by branched-chain amino acid aminotransferase: ilvE.
- Oxaloacetate <=> L-Aspartate. L-Aspartate + 2-Oxoglutarate <=> Oxaloacetate + L-Glutamate (R00355, EC 2.6.1.1). Catalysed by aspartate aminotransferase: aspC.
- alpha-Isopropylmalate => (2R,3S)-3-Isopropylmalate. (2R,3S)-3-Isopropylmalate <=> alpha-Isopropylmalate (R10170, EC 4.2.1.33). Catalysed by 3-isopropylmalate/(R)-2-methylmalate dehydratase large subunit: leuC; 3-isopropylmalate/(R)-2-methylmalate dehydratase small subunit: leuD2.
- (2R,3S)-3-Isopropylmalate => 4-Methyl-2-oxopentanoate. (2R,3S)-3-Isopropylmalate + NAD+ <=> 4-Methyl-2-oxopentanoate + CO2 + NADH + H+ (R10052, EC 1.1.1.85). Catalysed by 3-isopropylmalate dehydrogenase: leuB.
- 4-Methyl-2-oxopentanoate <=> L-Leucine. L-Leucine + 2-Oxoglutarate <=> 4-Methyl-2-oxopentanoate + L-Glutamate (R01090, EC 2.6.1.42). Catalysed by branched-chain amino acid aminotransferase: ilvE.
- 2-(2'-Methylthio)ethylmalic acid <=> 3-(2'-Methylthio)ethylmalic acid (R08620, EC 4.2.1.170). Catalysed by 3-isopropylmalate/(R)-2-methylmalate dehydratase large subunit: leuC.
- Links 2-Oxo-5-methylthiopentanoic acid and Homomethionine. 2-Oxo-5-methylthiopentanoic acid + L-Amino acid <=> Homomethionine + 2-Oxo acid (R08622, EC 2.6.1.-). Catalysed by branched-chain amino acid aminotransferase: ilvE.
- 2-(3'-Methylthio)propylmalic acid <=> 3-(3'-Methylthio)propylmalic acid (R08624, EC 4.2.1.170). Catalysed by 3-isopropylmalate/(R)-2-methylmalate dehydratase large subunit: leuC.
- Links 2-Oxo-6-methylthiohexanoic acid and Dihomomethionine. 2-Oxo-6-methylthiohexanoic acid + L-Amino acid <=> Dihomomethionine + 2-Oxo acid (R08626, EC 2.6.1.-). Catalysed by branched-chain amino acid aminotransferase: ilvE.
- 2-(4'-Methylthio)butylmalic acid <=> 3-(4'-Methylthio)butylmalic acid (R08628, EC 4.2.1.170). Catalysed by 3-isopropylmalate/(R)-2-methylmalate dehydratase large subunit: leuC.
- 2-(5'-Methylthio)pentylmalic acid <=> 3-(5'-Methylthio)pentylmalic acid (R08634, EC 4.2.1.170). Catalysed by 3-isopropylmalate/(R)-2-methylmalate dehydratase large subunit: leuC.
- 2-(6'-Methylthio)hexylmalic acid <=> 3-(6'-Methylthio)hexylmalic acid (R08641, EC 4.2.1.170). Catalysed by 3-isopropylmalate/(R)-2-methylmalate dehydratase large subunit: leuC.
- 2-(7'-Methylthio)heptylmalic acid <=> 3-(7'-Methylthio)heptylmalic acid (R08645, EC 4.2.1.170). Catalysed by 3-isopropylmalate/(R)-2-methylmalate dehydratase large subunit: leuC.

Name of this pathway: 2-Oxocarboxylic acid metabolism - Campylobacter jejuni subsp. jejuni M1
KEGG pathway cjm01210
Class: Pathway map

## Modules complete in this genome
- Valine/isoleucine biosynthesis, pyruvate => valine / 2-oxobutanoate => isoleucine (M00019)
- Citrate cycle, first carbon oxidation, oxaloacetate => 2-oxoglutarate (M00010)
- Leucine biosynthesis, 2-oxoisovalerate => 2-oxoisocaproate (M00432)
- Pyruvate oxidation, pyruvate => acetyl-CoA (M00307)
